Cardiolipin Biosynthesis CL(i-13:0/20:0/20:0/20:0) (SMP0246177, PW247937)

Organism: Homo sapiens
Category: Metabolite Pathway / Metabolic

Summary:
Cardiolipin (CL) is an important component of the inner mitochondrial membrane where it constitutes about 20% of the total lipid composition. It is essential for the optimal function of numerous enzymes that are involved in mitochondrial energy metabolism (Wikipedia). Cardiolipin biosynthesis occurs mainly in the mitochondria, but there also exists an alternative synthesis route for CDP-diacylglycerol that takes place in the endoplasmic reticulum. This second route may supplement this pathway. All membrane-localized enzymes are coloured dark green in the image. First, dihydroxyacetone phosphate (or glycerone phosphate) from glycolysis is used by the cytosolic enzyme glycerol-3-phosphate dehydrogenase [NAD(+)] to synthesize sn-glycerol 3-phosphate. Second, the mitochondrial outer membrane enzyme glycerol-3-phosphate acyltransferase esterifies an acyl-group to the sn-1 position of sn-glycerol 3-phosphate to form 1-acyl-sn-glycerol 3-phosphate (lysophosphatidic acid or LPA). Third, the enzyme 1-acyl-sn-glycerol-3-phosphate acyltransferase converts LPA into phosphatidic acid (PA or 1,2-diacyl-sn-glycerol 3-phosphate) by esterifying an acyl-group to the sn-2 position of the glycerol backbone. PA is then transferred to the inner mitochondrial membrane to continue cardiolipin synthesis. Fourth, magnesium-dependent phosphatidate cytidylyltransferase catalyzes the conversion of PA into CDP-diacylglycerol. Fifth, CDP-diacylglycerol--glycerol-3-phosphate 3-phosphatidyltransferase synthesizes phosphatidylglycerophosphate (PGP). Sixth, phosphatidylglycerophosphatase and protein-tyrosine phosphatase dephosphorylates PGP to form phosphatidylglycerol (PG). Last, cardiolipin synthase catalyzes the synthesis of cardiolipin by transferring a phosphatidyl group from a second CDP-diacylglycerol to PG. It requires a divalent metal cation cofactor.

Proteins:
Glycerol-3-phosphate dehydrogenase [NAD(+)], cytoplasmic (GPD1, P21695); 1-Acyl-sn-glycerol-3-phosphate acyltransferase epsilon (AGPAT5, Q9NUQ2); Phosphatidate cytidylyltransferase 2 (CDS2, O95674); CDP-diacylglycerol--glycerol-3-phosphate 3-phosphatidyltransferase, mitochondrial (PGS1, Q32NB8); Phosphatidylglycerophosphatase and protein-tyrosine phosphatase 1 (PTPMT1, Q8WUK0); Cardiolipin synthase (CRLS1, Q9UJA2); Glycerol-3-phosphate acyltransferase

Genes in the diagram:
GPAM

Metabolites:
CDP-DG(20:0/20:0); Coenzyme A; Cytidine monophosphate; Cytidine triphosphate; Dihydroxyacetone phosphate; Eicosanoyl-CoA; Glycerol 3-phosphate; Hydrogen Ion; Isotridecanoyl-CoA; LysoPA(i-13:0/0:0); NAD; NADH; PG(16:0/16:0); Phosphate; Pyrophosphate; Water

Reactions among these elements:
1. Dihydroxyacetone phosphate + NADH => Glycerol 3-phosphate + NAD; enzyme: Glycerol-3-phosphate dehydrogenase [NAD(+)], cytoplasmic (GPD1)
2. Isotridecanoyl-CoA + Glycerol 3-phosphate => Coenzyme A + LysoPA(i-13:0/0:0); enzyme: Glycerol-3-phosphate acyltransferase (GPAM)

References:
PMID 16678169, PMID 21173190, PMID 22409430, PMID 18238778, PMID 16460752, PMID 24549054, PMID 7772607, PMID 14702039, PMID 17974005